One subsystem of filtered-Reactions.tbl (DriesClose/Validation-PaRMMoSaHN), a genome-scale metabolic model of an organism or community that the file does not name: 18 reactions and 2 genes.

- H+ + Octanoyl-ACP + Malonyl-acyl-carrierprotein- => CO2 + 3-oxodecanoyl-acp + ACP in the cytosol. Octanoyl-[acyl-carrier protein]:malonyl-[acyl-carrier-protein] C-acyltransferase (decarboxylating) (EC 2.3.1.179, 2.3.1.41), encoded by OCPOBL_03330 or OCPOBL_12785.
- H+ + Myristoyl-ACP + Malonyl-acyl-carrierprotein- => CO2 + ACP + 3-oxohexadecanoyl-acp in the cytosol. Tetradecanoyl-[acyl-carrier protein]:malonyl-[acyl-carrier-protein] C-acyltransferase (decarboxylating) (EC 2.3.1.179, 2.3.1.41), encoded by OCPOBL_03330 or OCPOBL_12785.
- H+ + Dodecanoyl-ACP + Malonyl-acyl-carrierprotein- => CO2 + ACP + 3-oxotetradecanoyl-acp in the cytosol. dodecanoyl-[acyl-carrier-protein]:malonyl-[acyl-carrier-protein] C-acyltransferase (decarboxylating) (EC 2.3.1.179, 2.3.1.41), encoded by OCPOBL_03330 or OCPOBL_12785.
- H+ + Butyryl-ACP + Malonyl-acyl-carrierprotein- => CO2 + ACP + 3-Oxohexanoyl-[acp] in the cytosol. butyryl-[acyl-carrier protein]:malonyl-[acyl-carrier-protein] C-acyltransferase (decarboxylating) (EC 2.3.1.179, 2.3.1.41), encoded by OCPOBL_03330 or OCPOBL_12785.
- H+ + Decanoyl-ACP + Malonyl-acyl-carrierprotein- => CO2 + ACP + 3-oxododecanoyl-acp in the cytosol. Decanoyl-[acyl-carrier protein]:malonyl-[acyl-carrier-protein] C-acyltransferase (decarboxylating) (EC 2.3.1.179, 2.3.1.41), encoded by OCPOBL_03330 or OCPOBL_12785.
- H+ + Hexanoyl-ACP + Malonyl-acyl-carrierprotein- => CO2 + ACP + 3-oxooctanoyl-acp in the cytosol. hexanoyl-[acyl-carrier protein]:malonyl-[acyl-carrier-protein] C-acyltransferase (decarboxylating) (EC 2.3.1.179, 2.3.1.41), encoded by OCPOBL_03330 or OCPOBL_12785.
- H+ + Malonyl-acyl-carrierprotein- + cis-dec-3-enoyl-[acyl-carrier protein] => CO2 + ACP + 3-oxo-cis-dodec-5-enoyl-[acyl-carrier protein] in the cytosol. 3-oxoacyl-[acyl-carrier-protein] synthase (n-C12:1) (EC 2.3.1.179, 2.3.1.41), encoded by OCPOBL_03330.
- H+ + Malonyl-acyl-carrierprotein- + cis-dodec-5-enoyl-[acyl-carrier protein] => CO2 + ACP + 3-oxo-cis-myristol-7-eoyl-[acyl-carrier protein] in the cytosol. 3-oxoacyl-[acyl-carrier-protein] synthase (n-C14:1) (EC 2.3.1.179, 2.3.1.41), encoded by OCPOBL_03330.
- H+ + Malonyl-acyl-carrierprotein- + Tetradecenoyl-ACP => CO2 + ACP + 3-oxo-cis-palm-9-eoyl-[acyl-carrier protein] in the cytosol. 3-oxoacyl-[acyl-carrier-protein] synthase (n-C16:1) (EC 2.3.1.179, 2.3.1.41), encoded by OCPOBL_03330.
- H+ + Malonyl-acyl-carrierprotein- + Palmitoyl-ACP => CO2 + ACP + 3-Oxooctadecanoyl-[acyl-carrier protein] in the cytosol. 3-oxoacyl-[acyl-carrier-protein] synthase (n-C18:0) (EC 2.3.1.179, 2.3.1.41), encoded by OCPOBL_03330.
- H+ + Malonyl-acyl-carrierprotein- + Hexadecenoyl-ACP => CO2 + ACP + 3-oxo-cis-vacc-11-enoyl-[acyl-carrier protein] in the cytosol. 3-oxoacyl-[acyl-carrier-protein] synthase (n-C18:1) (EC 2.3.1.179, 2.3.1.41), encoded by OCPOBL_03330.
- 12 H+ + 8 NADPH + 4 Malonyl-acyl-carrierprotein- + Iso-C6:0 ACP => 4 CO2 + 4 H2O + 8 NADP + 4 ACP + Iso-C14:0 ACP in the cytosol. b-ketoacyl synthetase (Iso-C14:0) (EC 2.3.1.179, 2.3.1.41), encoded by OCPOBL_03330.
- 12 H+ + 8 NADPH + 4 Malonyl-acyl-carrierprotein- + Iso-C7:0 ACP => 4 CO2 + 4 H2O + 8 NADP + 4 ACP + iso-C15:0 ACP in the cytosol. b-ketoacyl synthetase (Iso-C15:0) (EC 2.3.1.179, 2.3.1.41), encoded by OCPOBL_03330.
- 15 H+ + 10 NADPH + 5 Malonyl-acyl-carrierprotein- + Fatty Acid (n-C5:0 ACP) => 5 CO2 + 5 H2O + 10 NADP + 5 ACP + pentadecanoyl-ACP (n-C15:0ACP) in the cytosol. b-ketoacyl synthetase (C15:0) (EC 2.3.1.179, 2.3.1.41), encoded by OCPOBL_03330.
- 15 H+ + 10 NADPH + 5 Malonyl-acyl-carrierprotein- + Iso-C6:0 ACP => 5 CO2 + 5 H2O + 10 NADP + 5 ACP + Iso-C16:0 ACP in the cytosol. b-ketoacyl synthetase (Iso-C16:0) (EC 2.3.1.179, 2.3.1.41), encoded by OCPOBL_03330.
- 18 H+ + 12 NADPH + 6 Malonyl-acyl-carrierprotein- + Fatty Acid (n-C5:0 ACP) => 6 CO2 + 6 H2O + 12 NADP + 6 ACP + heptadecanoyl-ACP (n-C17:0ACP) in the cytosol. b-ketoacyl synthetase (C17:0) (EC 2.3.1.179, 2.3.1.41), encoded by OCPOBL_03330.
- H+ + Malonyl-acyl-carrierprotein- => CO2 + Acetyl-ACP in the cytosol. MALONYL-ACPDECARBOX-RXN (EC 2.3.1.179, 2.3.1.41), encoded by OCPOBL_03330.
- H+ + Malonyl-acyl-carrierprotein- + Acetyl-ACP => CO2 + ACP + Acetoacetyl-ACP in the cytosol. Acyl-[acyl-carrier-protein]:malonyl-[acyl-carrier-protein] C-acyltransferase (decarboxylating) (EC 2.3.1.179, 2.3.1.41), encoded by OCPOBL_03330 or OCPOBL_12785.

Subsystem: PWY-8279